One subsystem of AGORA2 Escherichia coli KTE36, a genome-scale metabolic model of Escherichia coli KTE36, version 2.01: 26 reactions and 42 genes.

1. aconitase (half-reaction A, Citrate hydro-lyase), EC 4.2.1.3
   Citrate <-> cis-Aconitate + H2O  (cytosol)
   Genes: WG3_RS22835 or (WG3_RS10180 and WG3_RS10180)
   MetaNetX MNXR443

2. aconitase (half-reaction B, Isocitrate hydro-lyase), EC 4.2.1.3
   cis-Aconitate + H2O <-> Isocitrate  (cytosol)
   Genes: WG3_RS22835 or (WG3_RS10180 and WG3_RS10180)
   MetaNetX MNXR30609

3. isocitrate dehydrogenase NAD irreversible
   Isocitrate + NAD+ -> 2-Oxoglutarate + CO2 + NADH  (cytosol)

4. 2-oxoglutarate dehydrogenase, EC 1.2.4.2
   2-Oxoglutarate + H+ + Thiamine diphosphate -> 3-Carboxy-1-hydroxypropyl-ThPP + CO2  (cytosol)
   Genes: 1169353.3.1034_11.peg or 1169353.3.1035_12.peg or 1169353.3.414_13.peg
   MetaNetX MNXR70375

5. 3-Carboxy-1-hydroxypropyl-ThPP:lipoamide, EC 1.2.4.2
   3-Carboxy-1-hydroxypropyl-ThPP + lipoamide <-> S-Succinyldihydrolipoamide + Thiamine diphosphate  (cytosol)
   Genes: 1169353.3.1034_11.peg or 1169353.3.1035_12.peg or 1169353.3.414_13.peg
   MetaNetX MNXR79613

6. Isocitrate Dehydrogenase (NADP), EC 1.1.1.42
   Isocitrate + NADP+ -> 2-Oxoglutarate + CO2 + NADPH  (cytosol)
   Genes: 1169353.3.1799_7.peg or 1169353.3.2278_7.peg

7. Isocitrate lyase, EC 4.1.3.1
   Isocitrate -> glyoxylate + Succinate  (cytosol)
   Genes: 1169353.3.5060_41.peg
   MetaNetX MNXR31733

8. succinate dehydrogenase
   FAD + Succinate -> FADH2 + Fumarate  (cytosol)

9. fumarate reductase, EC 1.3.99.1
   Fumarate + Menaquinol 8 -> Menaquinone 8 + Succinate  (cytosol)
   Genes: 1169353.3.57_26.peg or 1169353.3.58_24.peg or 1169353.3.60_22.peg
   MetaNetX MNXR26704

10. Malate dehydrogenase (menaquinone 8 as acceptor), EC 1.1.5.4
   L-malate + Menaquinone 8 -> Menaquinol 8 + Oxaloacetate  (cytosol)
   Genes: 1169353.3.1430_40.peg
   MetaNetX MNXR26688

11. Malate Dehydrogenase, EC 1.1.1.299, 1.1.1.37
   L-malate + NAD+ <-> H+ + NADH + Oxaloacetate  (cytosol)
   Genes: 1169353.3.1117_38.peg or 1169353.3.4065_38.peg
   Rhea 21435; KEGG R00342; MetaNetX MNXR101439

12. ITP oxaloacetate carboxy lyase adding ITP phosphoenolpyruvate forming, irreversible
   ITP(3-) + Oxaloacetate -> CO2 + IDP(3-) + Phosphoenolpyruvate  (cytosol)
   Genes: WG3_RS20515

13. Oxaloacetate synthase, reversible, EC 2.3.3.1, 2.3.3.3, 4.1.3.7
   Citrate + CoA + H+ <-> Acetyl-CoA + H2O + Oxaloacetate  (cytosol)
   Genes: 1169353.3.1029.peg
   MetaNetX MNXR1298

14. phosphoenolpyruvate carboxykinase, EC 4.1.1.49
   ATP + Oxaloacetate -> ADP + CO2 + Phosphoenolpyruvate  (cytosol)
   Genes: WG3_RS21860

15. succinate dehydrogenase (irreversible) (menaquinone8)
   Menaquinone 8 + Succinate -> Fumarate + Menaquinol 8  (cytosol)
   Genes: 1169353.3.1030_29.peg or 1169353.3.1031_33.peg

16. fumarate reductase, EC 1.3.99.1
   2-Demethylmenaquinol 8 + Fumarate -> 2-Demethylmenaquinone 8 + Succinate  (cytosol)
   Genes: 1169353.3.57_26.peg or 1169353.3.58_24.peg or 1169353.3.60_22.peg
   MetaNetX MNXR69006

17. succinate dehydrogenase (irreversible), EC 1.3.5.2
   Ubiquinone-8 + Succinate -> Fumarate + Ubiquinol-8  (cytosol)
   Genes: 1169353.3.1030_29.peg or 1169353.3.1031_33.peg
   MetaNetX MNXR69008

18. fumarate reductase, EC 1.3.99.1
   Fumarate + Ubiquinol-8 -> Ubiquinone-8 + Succinate  (cytosol)

19. succinyl-CoA synthetase (ADP-forming), EC 6.2.1.5
   ATP + CoA + Succinate <-> ADP + phosphate + Succinyl-CoA  (cytosol)
   Genes: 1169353.3.1036_21.peg or 1169353.3.1037_20.peg
   MetaNetX MNXR4958

20. succinyl-CoA:enzyme N6-(dihydrolipoyl)lysine S-succinyltransferase, irreversible
   dihydrolipoamide + Succinyl-CoA -> S-Succinyldihydrolipoamide + CoA  (cytosol)
   Genes: 1169353.3.1034_11.peg or 1169353.3.1035_12.peg or 1169353.3.414_13.peg

21. Fumarase, EC 4.2.1.2
   Fumarate + H2O <-> L-malate  (cytosol)
   Genes: 1169353.3.1043_37.peg or 1169353.3.2368_36.peg or 1169353.3.2370_34.peg or 1169353.3.43_36.peg or 1169353.3.5208_35.peg
   Rhea 12463; KEGG R01082; MetaNetX MNXR99705

22. (S)-Malate:FAD oxidoreductase, irreversible
   FAD + L-malate -> FADH2 + Oxaloacetate  (cytosol)
   Genes: WG3_RS12500 or WP_000758076.1

23. Malate dehydrogenase (ubiquinone 8 as acceptor), EC 1.1.5.4
   L-malate + Ubiquinone-8 -> Oxaloacetate + Ubiquinol-8  (cytosol)
   Genes: 1169353.3.1430_40.peg
   MetaNetX MNXR69427

24. malic enzyme (NAD), EC 1.1.1.38
   L-malate + NAD+ -> CO2 + NADH + Pyruvate  (cytosol)
   Genes: WP_000433469.1 or WG3_RS09450
   MetaNetX MNXR3470

25. Citrate Lyase, EC 4.1.3.6
   Citrate -> Acetate + Oxaloacetate  (cytosol)
   Genes: WG3_RS14790 or (WP_000192247.1 or WG3_RS14795) or WG3_RS14785
   Rhea 10763; KEGG R00362; MetaNetX MNXR96731

26. succinate dehyrdogenase, EC 1.3.99.1
   FADH2 + Ubiquinone-8 <-> FAD + Ubiquinol-8  (cytosol)
   Genes: ((WG3_RS24485 or WP_000775540.1 or WG3_RS24235 or WG3_RS14360) and (WG3_RS24490 or WG3_RS14355)) or WG3_RS14370 or WG3_RS14365
   MetaNetX MNXR84240

Subsystem: Citric acid cycle